One subsystem of AGORA2 Clostridium perfringens CPE str F4969, a genome-scale metabolic model of Clostridium perfringens CPE str F4969, version 2.01: 27 reactions and 17 genes.

- ATP + Cobinamide + proton <=> Adenosyl cobinamide + triphosphate(5-) in the cytosol. Cobinamide adenyltransferase (EC 2.5.1.17), encoded by AC5_RS09605.
- Adenosyl cobinamide + ATP => Adenosyl cobinamide phosphate + ADP + proton in the cytosol. Adenosyl cobinamide kinase (EC 2.7.1.156), encoded by AC5_RS12435.
- Adenosyl cobinamide phosphate + GTP + proton => Adenosine-GDP-cobinamide + Diphosphate in the cytosol. Adenosyl cobinamide phosphate guanyltransferase (EC 2.7.1.156), encoded by AC5_RS12435.
- Adenosine-GDP-cobinamide + N1-(alpha-D-ribosyl)-5,6-dimethylbenzimidazole => Adenosylcobalamin + GMP + proton in the cytosol. Adenosylcobalamin 5-phosphate synthase (EC 3.1.3.73), encoded by AC5_RS12440.
- Adenosyl cobinamide + GTP => Adenosyl cobinamide phosphate + GDP + proton in the cytosol. Adenosyl cobinamide kinase (GTP) (EC 2.7.1.156), encoded by AC5_RS12435.
- cobalt-precorrin 8 <=> Cobyrinate in the cytosol. precorrin-8X methylmutase (EC 5.4.1.2), encoded by AC5_RS04160 or WP_003469861.1.
- 2 S-Adenosyl-L-methionine + Coproporphyrinogen III => 2 Carbon dioxide + 2 5-Deoxyadenosine + 2 L-methionine + Protoporphyrinogen IX in the cytosol. Oxygen Independent coproporphyrinogen-III oxidase (EC 1.3.99.22), no gene assigned.
- 3 Fumarate + Protoporphyrinogen IX => Protoporphyrin + 3 Succinate in the cytosol. protoporphyrinogen oxidase (anaerobic) (EC 1.3.3.4), no gene assigned.
- ATP + Cob(I)yrinate a,c diamide + proton => Adenosyl cobyrinate diamide + triphosphate(5-) in the cytosol. cob(I)yrinic acid a,c-diamide adenosyltransferase (EC 2.5.1.17), encoded by AC5_RS09605.
- Adenosyl cobyrinate diamide + 4 ATP + 4 L-glutamine + 4 Water => adenosyl-cobyric acid + 4 ADP + 4 L-glutamate + 4 proton + 4 hydrogenphosphate in the cytosol. adenosylcobyric acid synthase (glutamine-hydrolysing) (EC 6.3.5.10), encoded by AC5_RS12485.
- adenosyl-cobyric acid + 1-Aminopropan-2-ol + ATP => Adenosyl cobinamide + ADP + proton + hydrogenphosphate in the cytosol. adenosylcobinamide-phosphate synthase (EC 6.3.1.10), encoded by AC5_RS12455.
- adenosyl-cobyric acid + D-1-Aminopropan-2-ol O-phosphate + ATP => Adenosyl cobinamide phosphate + ADP + proton + hydrogenphosphate in the cytosol. adenosylcobinamide-phosphate synthase (EC 6.3.1.10), encoded by AC5_RS12455.
- S-Adenosyl-L-methionine + Precorrin 3B => S-Adenosyl-L-homocysteine + 3 proton + Precorrin 4 in the cytosol. precorrin-3B C17-methyltransferase (EC 2.1.1.131), encoded by AC5_RS04195.
- S-Adenosyl-L-methionine + Precorrin 1 <=> S-Adenosyl-L-homocysteine + dihydrosirohydrochlorin in the cytosol. S adenosyl L methionine precorrin 1 C methyltransferase, encoded by AC5_RS10985.
- S-Adenosyl-L-methionine + Uroporphyrinogen III <=> S-Adenosyl-L-homocysteine + proton + Precorrin 1 in the cytosol. S adenosyl L methionine uroporphyrinogen III C methyltransferase, encoded by AC5_RS10985.
- S-Adenosyl-L-methionine + dihydrosirohydrochlorin => S-Adenosyl-L-homocysteine + proton + Precorrin 3 A in the cytosol. precorrin-2 C20-methyltransferase (EC 2.1.1.130), encoded by AC5_RS04180.
- dihydrosirohydrochlorin + Nicotinamide adenine dinucleotide => proton + Nicotinamide adenine dinucleotide - reduced + sirohydrochlorin in the cytosol. sirohydrochlorin dehydrogenase (NAD) (EC 1.3.1.76, 2.1.1.107), no gene assigned.
- Co2+ + sirohydrochlorin => cobalt-precorrin 2 + proton in the cytosol. sirohydrochlorin cobaltochelatase, irreversible (EC 4.99.1.3), encoded by I6G60_RS09290 or AC5_RS04155.
- S-Adenosyl-L-methionine + cobalt-precorrin 2 => S-Adenosyl-L-homocysteine + cobalt-precorrin 3 + proton in the cytosol. precorrin-2 C20-methyltransferase (EC 2.1.1.130), encoded by AC5_RS04180.
- S-Adenosyl-L-methionine + cobalt-precorrin 3 => S-Adenosyl-L-homocysteine + cobalt-precorrin 4 in the cytosol. precorrin-3B C17-methyltransferase (EC 2.1.1.131), encoded by AC5_RS04195.
- S-Adenosyl-L-methionine + cobalt-precorrin 4 => S-Adenosyl-L-homocysteine + cobalt-precorrin 5 + proton in the cytosol. precorrin-4 C11-methyltransferase (EC 2.1.1.133), encoded by AC5_RS04185.
- cobalt-precorrin 5 + Water => Acetaldehyde + Cobalt-precorrin-5b + proton in the cytosol. Precorrin-5 C1-methyltransferase, step 1, encoded by cbiG.
- Fe2+ + sirohydrochlorin => 3 proton + Siroheme in the cytosol. sirohydrochlorin ferrochelatase (EC 2.1.1.107, 1.3.1.76, 4.99.1.4), encoded by AC5_RS04155 or AC5_RS10995.
- S-Adenosyl-L-methionine + Precorrin 4 => S-Adenosyl-L-homocysteine + proton + Precorrin 5 in the cytosol. precorrin-4 C11-methyltransferase (EC 2.1.1.133), encoded by AC5_RS04185.
- proton + Precorrin 8 => Hydrogenobyrinate in the cytosol. precorrin-8X methylmutase (EC 5.4.1.2), encoded by AC5_RS04160 or WP_003469861.1.
- N1-(5-Phospho-alpha-D-ribosyl)-5,6-dimethylbenzimidazole + Water => hydrogenphosphate + N1-(alpha-D-ribosyl)-5,6-dimethylbenzimidazole in the cytosol. alpha-ribazole 5-phosphate phosphatase (EC 3.1.3.-), encoded by WP_003448836.1.
- proton + L-Threonine O-3-phosphate => D-1-Aminopropan-2-ol O-phosphate + Carbon dioxide in the cytosol. threonine-phosphate decarboxylase (EC 4.1.1.81), encoded by AC5_RS12460.

Subsystem: Vitamin B12 metabolism